Biosynthesis of secondary metabolites - Frankliniella occidentalis (western flower thrips) (part 1 of 2)
KEGG pathway foc01110
Organism: Frankliniella occidentalis (western flower thrips) (Eukaryotes > Animals > Insects > other Insecta)
Genes are placed on KEGG's reference pathway by orthology. The organism may not use every step.
Class: Pathway map

Heme biosynthesis, animals and fungi, glycine => heme (module M00868, complete in this genome)
(1) Glycine <=> 5-Aminolevulinate. Succinyl-CoA + Glycine <=> 5-Aminolevulinate + CoA + CO2 (R00830, EC 2.3.1.37). Catalysed by 5-aminolevulinate synthase: Alas (113204637).
(2) 5-Aminolevulinate <=> Porphobilinogen. 2 5-Aminolevulinate <=> Porphobilinogen + 2 H2O (R00036, EC 4.2.1.24). Catalysed by porphobilinogen synthase: 113208637.
(3) Porphobilinogen <=> Hydroxymethylbilane. 4 Porphobilinogen + H2O <=> Hydroxymethylbilane + 4 Ammonia (R00084, EC 2.5.1.61). Catalysed by hydroxymethylbilane synthase: l(3)02640 (113204387).
(4) Hydroxymethylbilane <=> Uroporphyrinogen III. Hydroxymethylbilane <=> Uroporphyrinogen III + H2O (R03165, EC 4.2.1.75). Catalysed by uroporphyrinogen-III synthase: 113208605.
(5) Uroporphyrinogen III <=> Coproporphyrinogen III. Uroporphyrinogen III <=> Coproporphyrinogen III + 4 CO2 (R03197, EC 4.1.1.37). Catalysed by uroporphyrinogen decarboxylase: Urod (113212486).
(6) Coproporphyrinogen III <=> Protoporphyrinogen IX. Coproporphyrinogen III + Oxygen <=> Protoporphyrinogen IX + 2 CO2 + 2 H2O (R03220, EC 1.3.3.3). Catalysed by coproporphyrinogen III oxidase: Coprox (113207590).
(7) Protoporphyrinogen IX <=> Protoporphyrin. Protoporphyrinogen IX + 3 Oxygen <=> Protoporphyrin + 3 Hydrogen peroxide (R03222, EC 1.3.3.4). Catalysed by protoporphyrinogen/coproporphyrinogen III oxidase: Ppox (113205598).
(8) Protoporphyrin <=> Heme. Protoporphyrin + Fe2+ <=> Heme + 2 H+ (R00310, EC 4.98.1.1). Catalysed by protoporphyrin/coproporphyrin ferrochelatase: FeCH (113211879).

C5 isoprenoid biosynthesis, mevalonate pathway (module M00095, complete in this genome)
(1) Acetyl-CoA <=> Acetoacetyl-CoA. 2 Acetyl-CoA <=> CoA + Acetoacetyl-CoA (R00238, EC 2.3.1.16, 2.3.1.9). Catalysed by acetyl-CoA C-acetyltransferase: 113203954, 113210204, Acat1 (113211280); acetyl-CoA acyltransferase 2: yip2 (113207220); acetyl-CoA acyltransferase: Mtpbeta (113203672).
(2) Acetoacetyl-CoA + Acetyl-CoA <=> (S)-3-Hydroxy-3-methylglutaryl-CoA. (S)-3-Hydroxy-3-methylglutaryl-CoA + CoA <=> Acetyl-CoA + H2O + Acetoacetyl-CoA (R01978, EC 2.3.3.10). Catalysed by hydroxymethylglutaryl-CoA synthase: 113215812.
(3) (S)-3-Hydroxy-3-methylglutaryl-CoA <=> (R)-Mevalonate. (R)-Mevalonate + CoA + 2 NADP+ <=> (S)-3-Hydroxy-3-methylglutaryl-CoA + 2 NADPH + 2 H+ (R02082, EC 1.1.1.34). Catalysed by hydroxymethylglutaryl-CoA reductase (NADPH): Hmgcr (113208675).
(4) (R)-Mevalonate <=> (R)-5-Phosphomevalonate. ATP + (R)-Mevalonate <=> ADP + (R)-5-Phosphomevalonate (R02245, EC 2.7.1.36). Catalysed by mevalonate kinase: 113206823.
(5) (R)-5-Phosphomevalonate <=> (R)-5-Diphosphomevalonate. ATP + (R)-5-Phosphomevalonate <=> ADP + (R)-5-Diphosphomevalonate (R03245, EC 2.7.4.2). Catalysed by phosphomevalonate kinase: 113210356.
(6) (R)-5-Diphosphomevalonate <=> Isopentenyl diphosphate. ATP + (R)-5-Diphosphomevalonate <=> ADP + Orthophosphate + Isopentenyl diphosphate + CO2 (R01121, EC 4.1.1.33). Catalysed by diphosphomevalonate decarboxylase: Mvd (113205801).
(7) Isopentenyl diphosphate <=> Dimethylallyl diphosphate (R01123, EC 5.3.3.2). Catalysed by isopentenyl-diphosphate Delta-isomerase: Idi (113207953).

C10-C20 isoprenoid biosynthesis, non-plant eukaryotes (module M00367, complete in this genome)
(1) Dimethylallyl diphosphate + Isopentenyl diphosphate <=> Geranyl diphosphate. Dimethylallyl diphosphate + Isopentenyl diphosphate <=> Diphosphate + Geranyl diphosphate (R01658, EC 2.5.1.1). Catalysed by farnesyl diphosphate synthase: 113203484; geranylgeranyl diphosphate synthase, type III: qm (113207794).
(2) Geranyl diphosphate + Isopentenyl diphosphate <=> trans,trans-Farnesyl diphosphate. Geranyl diphosphate + Isopentenyl diphosphate <=> Diphosphate + trans,trans-Farnesyl diphosphate (R02003, EC 2.5.1.10). Catalysed by farnesyl diphosphate synthase: 113203484; geranylgeranyl diphosphate synthase, type III: qm.
(3) trans,trans-Farnesyl diphosphate + Isopentenyl diphosphate <=> Geranylgeranyl diphosphate. trans,trans-Farnesyl diphosphate + Isopentenyl diphosphate <=> Diphosphate + Geranylgeranyl diphosphate (R02061, EC 2.5.1.29). Catalysed by geranylgeranyl diphosphate synthase, type III: qm.

Photorespiration (module M00532, partly present)
(1) D-Ribulose 1,5-bisphosphate <=> 2-Phosphoglycolate + 3-Phospho-D-glycerate. Reaction R03140. No gene is listed for this step.
(2) 2-Phosphoglycolate <=> Glycolate. 2-Phosphoglycolate + H2O <=> Glycolate + Orthophosphate (R01334, EC 3.1.3.18). Catalysed by phosphoglycolate phosphatase: 113202620.
(3) Glycolate + Oxygen <=> Glyoxylate + Hydrogen peroxide (R00475, EC 1.1.3.15). Catalysed by (S)-2-hydroxy-acid oxidase: 113216258.
(4) Hydrogen peroxide <=> Oxygen. 2 Hydrogen peroxide <=> Oxygen + 2 H2O (R00009, EC 1.11.1.6). Catalysed by catalase: 113210689.
(5) From the product of step 3: Glyoxylate + L-Glutamate <=> 2-Oxoglutarate + Glycine. Glycine + 2-Oxoglutarate <=> Glyoxylate + L-Glutamate (R00372, EC 2.6.1.44). Catalysed by alanine-glyoxylate transaminase / (R)-3-amino-2-methylpropionate-pyruvate transaminase: 113212569; alanine-glyoxylate transaminase / serine-glyoxylate transaminase / serine-pyruvate transaminase: Agxt (113209044).
Alternative to step 5: Glyoxylate => Glycine. L-Alanine + Glyoxylate <=> Pyruvate + Glycine (R00369, EC 2.6.1.44). Catalysed by alanine-glyoxylate transaminase / (R)-3-amino-2-methylpropionate-pyruvate transaminase: 113212569; alanine-glyoxylate transaminase / serine-glyoxylate transaminase / serine-pyruvate transaminase: Agxt.
(6) Glycine <=> L-Serine. Reaction R00945. No gene is listed for this step.
(7) L-Serine + Glyoxylate <=> Hydroxypyruvate + Glycine (R00588, EC 2.6.1.45). Catalysed by alanine-glyoxylate transaminase / serine-glyoxylate transaminase / serine-pyruvate transaminase: Agxt.
(8) Hydroxypyruvate <=> D-Glycerate. D-Glycerate + NAD+ <=> Hydroxypyruvate + NADH + H+ (R01388, EC 1.1.1.81). Catalysed by glyoxylate/hydroxypyruvate reductase: 113204171. Alternatively: D-Glycerate + NADP+ <=> Hydroxypyruvate + NADPH + H+ (R01392, EC 1.1.1.79, 1.1.1.81). Catalysed by glyoxylate/hydroxypyruvate reductase: 113204171.
(9) D-Glycerate <=> 3-Phospho-D-glycerate. Reaction R01514. No gene is listed for this step.
(10) From the product of step 7: Glycine <=> Ammonia. Glycine + Tetrahydrofolate + NAD+ <=> 5,10-Methylenetetrahydrofolate + Ammonia + CO2 + NADH + H+ (R01221, EC 1.4.1.27). Catalysed by glycine cleavage system P protein (glycine dehydrogenase): 113216301; dihydrolipoyl dehydrogenase: 113213499; glycine cleavage system T protein (aminomethyltransferase): 113201701; glycine cleavage system H protein: ppl (113202972).

Glyoxylate cycle (module M00012, partly present)
(1) Acetyl-CoA + Oxaloacetate <=> Citrate. Citrate + CoA <=> Acetyl-CoA + H2O + Oxaloacetate (R00351, EC 2.3.3.1). Catalysed by citrate synthase: kdn (113204726).
(2) Citrate <=> cis-Aconitate. Citrate <=> cis-Aconitate + H2O (R01325, EC 4.2.1.3). Catalysed by aconitate hydratase: 113203645.
(3) cis-Aconitate <=> Isocitrate. Isocitrate <=> cis-Aconitate + H2O (R01900, EC 4.2.1.3). Catalysed by aconitate hydratase: 113203645.
(4) Isocitrate <=> Glyoxylate. Reaction R00479. No gene is listed for this step.
(5) Acetyl-CoA + Glyoxylate => (S)-Malate. Reaction R00472 or R00473 then R10612. No gene is listed for this step.
(6) (S)-Malate <=> Oxaloacetate. (S)-Malate + NAD+ <=> Oxaloacetate + NADH + H+ (R00342, EC 1.1.1.37). Catalysed by malate dehydrogenase: Mdh1 (113214741); malate dehydrogenase: Mdh2 (113208789).

Further reactions
Delta7-Avenasterol <=> 5-Dehydroavenasterol. Delta7-Avenasterol + 2 Ferrocytochrome b5 + Oxygen + 2 H+ <=> 5-Dehydroavenasterol + 2 Ferricytochrome b5 + 2 H2O (R07486, EC 1.14.19.20). Catalysed by Delta7-sterol 5-desaturase: 113215353.
Episterol <=> 5-Dehydroepisterol. Episterol + 2 Ferrocytochrome b5 + Oxygen + 2 H+ <=> 5-Dehydroepisterol + 2 Ferricytochrome b5 + 2 H2O (R07491, EC 1.14.19.20). Catalysed by Delta7-sterol 5-desaturase: 113215353.
4,4-Dimethyl-5alpha-cholesta-8,14,24-trien-3beta-ol <=> 14-Demethyllanosterol. 14-Demethyllanosterol + NADP+ <=> 4,4-Dimethyl-5alpha-cholesta-8,14,24-trien-3beta-ol + NADPH + H+ (R05639, EC 1.3.1.70). Catalysed by Delta14-sterol reductase (lamin-B receptor): LBR (113213994).
(9S,13S,15Z)-12-Oxo-10,11-dihydrophyto-15-enoate <=> OPC8-CoA. ATP + (9S,13S,15Z)-12-Oxo-10,11-dihydrophyto-15-enoate + CoA <=> AMP + Diphosphate + OPC8-CoA (R07887, EC 6.2.1.-). Catalysed by OPC-8:0 CoA ligase 1: 113216481.
OPC8-CoA <=> trans-2-Enoyl-OPC8-CoA. OPC8-CoA + FAD <=> trans-2-Enoyl-OPC8-CoA + FADH2 (R07888, EC 1.3.3.6). Catalysed by acyl-CoA oxidase: 113204836, 113206674, 113209657.
OPC6-CoA <=> trans-2-Enoyl-OPC6-CoA. OPC6-CoA + FAD <=> trans-2-Enoyl-OPC6-CoA + FADH2 (R07892, EC 1.3.3.6). Catalysed by acyl-CoA oxidase: 113204836, 113206674, 113209657.
OPC4-CoA <=> trans-2-Enoyl-OPC4-CoA. OPC4-CoA + FAD <=> trans-2-Enoyl-OPC4-CoA + FADH2 (R07896, EC 1.3.3.6). Catalysed by acyl-CoA oxidase: 113204836, 113206674, 113209657.
3-Methyl-2-oxobutanoic acid <=> L-Valine. L-Valine + 2-Oxoglutarate <=> 3-Methyl-2-oxobutanoic acid + L-Glutamate (R01214, EC 2.6.1.42). Catalysed by branched-chain amino acid aminotransferase: Bcat (113206114).
(S)-3-Methyl-2-oxopentanoic acid <=> L-Isoleucine. L-Isoleucine + 2-Oxoglutarate <=> (S)-3-Methyl-2-oxopentanoic acid + L-Glutamate (R02199, EC 2.6.1.42). Catalysed by branched-chain amino acid aminotransferase: Bcat.
L-Glutamate <=> L-Glutamyl-tRNA(Glu). tRNA(Glu) + L-Glutamate + ATP <=> L-Glutamyl-tRNA(Glu) + Diphosphate + AMP (R05578, EC 6.1.1.17). Catalysed by glutamyl-tRNA synthetase: GluRS-m (113216906); bifunctional glutamyl/prolyl-tRNA synthetase: GluProRS (113202976).
Riboflavin <=> FMN. ATP + Riboflavin <=> ADP + FMN (R00549, EC 2.7.1.26). Catalysed by riboflavin kinase: Rfk (113210151).
FMN <=> FAD. ATP + FMN <=> Diphosphate + FAD (R00161, EC 2.7.7.2). Catalysed by FAD synthetase: 113208392, 113211395.
4-Hydroxybenzoate + all-trans-Polyprenyl diphosphate <=> 4-Hydroxy-3-polyprenylbenzoate. all-trans-Polyprenyl diphosphate + 4-Hydroxybenzoate <=> 4-Hydroxy-3-polyprenylbenzoate + Diphosphate (R05000, EC 2.5.1.39). Catalysed by 4-hydroxybenzoate polyprenyltransferase: Coq2 (113203500).
2-Methoxy-6-all-trans-polyprenyl-1,4-benzoquinol <=> 5-Methoxy-2-methyl-3-(all-trans-polyprenyl)benzene-1,4-diol. S-Adenosyl-L-methionine + 2-Methoxy-6-all-trans-polyprenyl-1,4-benzoquinol <=> S-Adenosyl-L-homocysteine + 5-Methoxy-2-methyl-3-(all-trans-polyprenyl)benzene-1,4-diol (R09737, EC 2.1.1.201). Catalysed by 2-methoxy-6-polyprenyl-1,4-benzoquinol methylase: Coq5 (113216985).
5-Methoxy-2-methyl-3-(all-trans-polyprenyl)benzene-1,4-diol <=> 3-Demethylubiquinol. 5-Methoxy-2-methyl-3-(all-trans-polyprenyl)benzene-1,4-diol + Reduced acceptor + Oxygen <=> 3-Demethylubiquinol + Acceptor + H2O (R12067, EC 1.14.99.60). Catalysed by 3-demethoxyubiquinol 3-hydroxylase: Coq7 (113202226).
D-Fructose 6-phosphate <=> D-Mannose 6-phosphate. D-Mannose 6-phosphate <=> D-Fructose 6-phosphate (R00772, EC 5.3.1.8). Catalysed by mannose-6-phosphate isomerase: Mpi (113206434).
D-Mannose 6-phosphate <=> D-Mannose 1-phosphate (R01818, EC 5.4.2.8). Catalysed by phosphomannomutase: Pmm2 (113211607).
L-Tryptophan <=> Tryptamine. L-Tryptophan <=> Tryptamine + CO2 (R00685, EC 4.1.1.105, 4.1.1.28). Catalysed by aromatic-L-amino-acid/L-tryptophan decarboxylase: 113201996, 113207246.
Amylose <=> Starch (R02110, EC 2.4.1.18). Catalysed by 1,4-alpha-glucan branching enzyme: AGBE (113214750).
Ammonia <=> L-Glutamine. ATP + L-Glutamate + Ammonia <=> ADP + Orthophosphate + L-Glutamine (R00253, EC 6.3.1.2). Catalysed by glutamine synthetase: Gs2 (113218024).
L-Glutamine <=> Carbamoyl phosphate. 2 ATP + L-Glutamine + HCO3- + H2O <=> 2 ADP + Orthophosphate + L-Glutamate + Carbamoyl phosphate (R00575, EC 6.3.5.5). Catalysed by carbamoyl-phosphate synthase / aspartate carbamoyltransferase / dihydroorotase: rudimentary (113210221).
Carbamoyl phosphate <=> L-Citrulline. Carbamoyl phosphate + L-Ornithine <=> Orthophosphate + L-Citrulline (R01398, EC 2.1.3.3). Catalysed by ornithine carbamoyltransferase: 113203376.
L-Aspartate <=> beta-Alanine. L-Aspartate <=> beta-Alanine + CO2 (R00489, EC 4.1.1.11, 4.1.1.15). Catalysed by glutamate decarboxylase: Gad1 (113212929); sulfinoalanine decarboxylase / aspartate 1-decarboxylase: black (113202557), 113205115.
Phenylpyruvate <=> L-Phenylalanine. L-Phenylalanine + 2-Oxoglutarate <=> Phenylpyruvate + L-Glutamate (R00694, EC 2.6.1.1, 2.6.1.5). Catalysed by tyrosine aminotransferase: Tat (113210097); aspartate aminotransferase, cytoplasmic: Got1 (113203372); aspartate aminotransferase, mitochondrial: Got2 (113209332).
trans,trans-Farnesyl diphosphate <=> ditrans,polycis-Polyprenyl diphosphate. trans,trans-Farnesyl diphosphate + n Isopentenyl diphosphate <=> ditrans,polycis-Polyprenyl diphosphate + n Diphosphate (R05556, EC 2.5.1.87). Catalysed by dehydrodolichyl diphosphate syntase complex subunit NUS1: Tango14 (113204615).
trans,trans-Farnesyl diphosphate <=> all-trans-Decaprenyl diphosphate. trans,trans-Farnesyl diphosphate + 7 Isopentenyl diphosphate <=> all-trans-Decaprenyl diphosphate + 7 Diphosphate (R09249, EC 2.5.1.91). Catalysed by decaprenyl-diphosphate synthase subunit 1: 113216505; decaprenyl-diphosphate synthase subunit 2: Pdss2 (113218220).
trans,trans-Farnesyl diphosphate <=> S-Farnesyl protein. trans,trans-Farnesyl diphosphate + Protein-cysteine <=> S-Farnesyl protein + Diphosphate (R09844, EC 2.5.1.58). Catalysed by protein farnesyltransferase subunit beta: Fntb (113203253); protein farnesyltransferase/geranylgeranyltransferase type-1 subunit alpha: Fnta (113206670).
S-Farnesyl protein <=> Protein C-terminal S-farnesyl-L-cysteine. S-Farnesyl protein + H2O <=> Protein C-terminal S-farnesyl-L-cysteine + Peptide (R09845, EC 3.4.24.84). Catalysed by STE24 endopeptidase: 113206374; intramembrane prenyl-peptidase: Sras (113207533).
Protein C-terminal S-farnesyl-L-cysteine <=> Protein C-terminal S-farnesyl-L-cysteine methyl ester. S-Adenosyl-L-methionine + Protein C-terminal S-farnesyl-L-cysteine <=> S-Adenosyl-L-homocysteine + Protein C-terminal S-farnesyl-L-cysteine methyl ester (R04496, EC 2.1.1.100). Catalysed by protein-S-isoprenylcysteine O-methyltransferase: ste14 (113211424).
Acyl-carrier protein + Malonyl-CoA <=> Malonyl-[acyl-carrier protein]. Malonyl-CoA + Acyl-carrier protein <=> CoA + Malonyl-[acyl-carrier protein] (R01626, EC 2.3.1.39). Catalysed by [acyl-carrier-protein] S-malonyltransferase: beg (113218003).
Acetyl-CoA + Oxaloacetate <=> Citrate. ATP + Citrate + CoA <=> ADP + Orthophosphate + Acetyl-CoA + Oxaloacetate (R00352, EC 2.3.3.8). Catalysed by ATP citrate (pro-S)-lyase: ATPCL (113209811).
Acetyl-CoA <=> Malonyl-CoA. ATP + Acetyl-CoA + HCO3- <=> ADP + Orthophosphate + Malonyl-CoA (R00742, EC 6.4.1.2). Catalysed by acetyl-CoA carboxylase / biotin carboxylase 1: ACC (113213728).
Acetaldehyde <=> Acetate. Acetaldehyde + NAD+ + H2O <=> Acetate + NADH + H+ (R00710, EC 1.2.1.3). Catalysed by aldehyde dehydrogenase (NAD+): Aldh (113202362), 113206847, 113218250; aldehyde dehydrogenase family 7 member A1: Aldh7A1 (113204404).
Acetate <=> Acetyl-CoA. ATP + Acetate + CoA <=> AMP + Diphosphate + Acetyl-CoA (R00235, EC 6.2.1.1). Catalysed by acetyl-CoA synthetase: AcCoAS (113215271).
Propanoyl-CoA + Acetyl-CoA <=> 2-Methylacetoacetyl-CoA. Propanoyl-CoA + Acetyl-CoA <=> CoA + 2-Methylacetoacetyl-CoA (R00927, EC 2.3.1.16). Catalysed by acetyl-CoA acyltransferase 2: yip2; acetyl-CoA acyltransferase: Mtpbeta.
cis-beta-D-Glucosyl-2-hydroxycinnamate <=> cis-2-Hydroxycinnamate. cis-beta-D-Glucosyl-2-hydroxycinnamate + H2O <=> cis-2-Hydroxycinnamate + D-Glucose (R04998, EC 3.2.1.21). Catalysed by beta-glucosidase: 113213602; beta-glucosidase: 113209416.
Acetaldehyde <=> Acetate. Acetaldehyde + NADP+ + H2O <=> Acetate + NADPH + H+ (R00711, EC 1.2.1.5). Catalysed by aldehyde dehydrogenase (NAD(P)+): Aldh-III (113213548).
Very-long-chain acyl-CoA + Malonyl-CoA <=> Very-long-chain 3-oxoacyl-CoA. Very-long-chain acyl-CoA + Malonyl-CoA <=> Very-long-chain 3-oxoacyl-CoA + CO2 + CoA (R10825, EC 2.3.1.199). Catalysed by elongation of very long chain fatty acids protein 6: Baldspot (113203979); elongation of very long chain fatty acids protein 1: 113209646; elongation of very long chain fatty acids protein 4: 113208305; elongation of very long chain fatty acids protein 7: 113207067.
Malonyl-CoA <=> Dodecanoyl-[acyl-carrier protein]. Malonyl-CoA + Acetyl-CoA <=> Dodecanoyl-[acyl-carrier protein] (R11671). Catalysed by [acyl-carrier-protein] S-malonyltransferase: beg.
4-Hydroxybenzoate + all-trans-Nonaprenyl diphosphate <=> 3-Nonaprenyl-4-hydroxybenzoate. all-trans-Nonaprenyl diphosphate + 4-Hydroxybenzoate <=> Diphosphate + 3-Nonaprenyl-4-hydroxybenzoate (R07273, EC 2.5.1.39). Catalysed by 4-hydroxybenzoate polyprenyltransferase: Coq2.
L-Aspartate <=> Oxaloacetate. L-Aspartate + 2-Oxoglutarate <=> Oxaloacetate + L-Glutamate (R00355, EC 2.6.1.1). Catalysed by aspartate aminotransferase, cytoplasmic: Got1; aspartate aminotransferase, mitochondrial: Got2.
Pyruvate <=> Phosphoenolpyruvate. ATP + Pyruvate <=> ADP + Phosphoenolpyruvate (R00200, EC 2.7.1.40). Catalysed by pyruvate kinase: 113205339.
Pyruvate <=> Acetyl-CoA. Pyruvate + CoA + NAD+ <=> Acetyl-CoA + CO2 + NADH + H+ (R00209, EC 1.2.1.104). Catalysed by pyruvate dehydrogenase E1 component subunit alpha: 113210287, 113210289; pyruvate dehydrogenase E1 component subunit beta: Pdhb (113204862); dihydrolipoyl dehydrogenase: 113213499.
Oxaloacetate <=> Phosphoenolpyruvate. GTP + Oxaloacetate <=> GDP + Phosphoenolpyruvate + CO2 (R00431, EC 4.1.1.32). Catalysed by phosphoenolpyruvate carboxykinase (GTP): 113208468.
Oxaloacetate <=> Phosphoenolpyruvate. ITP + Oxaloacetate <=> IDP + Phosphoenolpyruvate + CO2 (R00726, EC 4.1.1.32). Catalysed by phosphoenolpyruvate carboxykinase (GTP): 113208468.
Sinapyl alcohol <=> Syringyl lignin (R03919, EC 1.11.1.7). Catalysed by peroxiredoxin 6: 113211811.
3,4-Dihydroxy-L-phenylalanine <=> Dopamine. 3,4-Dihydroxy-L-phenylalanine <=> Dopamine + CO2 (R02080, EC 4.1.1.28). Catalysed by aromatic-L-amino-acid/L-tryptophan decarboxylase: 113201996, 113207246.
L-Tyrosine <=> 3,4-Dihydroxy-L-phenylalanine. L-Tyrosine + Oxygen <=> 3,4-Dihydroxy-L-phenylalanine + H2O (R00731, EC 1.14.18.1). Catalysed by tyrosinase: 113205978.
L-Tyrosine <=> 3-(4-Hydroxyphenyl)pyruvate. L-Tyrosine + 2-Oxoglutarate <=> 3-(4-Hydroxyphenyl)pyruvate + L-Glutamate (R00734, EC 2.6.1.1, 2.6.1.5). Catalysed by tyrosine aminotransferase: Tat; aspartate aminotransferase, cytoplasmic: Got1; aspartate aminotransferase, mitochondrial: Got2.
L-Tyrosine <=> Tyramine. L-Tyrosine <=> Tyramine + CO2 (R00736, EC 4.1.1.28). Catalysed by aromatic-L-amino-acid/L-tryptophan decarboxylase: 113201996, 113207246.
Tyramine <=> Dopamine. Tyramine + Oxygen + NADH + H+ <=> Dopamine + NAD+ + H2O (R02383, EC 1.14.18.1). Catalysed by tyrosinase: 113205978.
L-Tyrosine <=> 3,4-Dihydroxy-L-phenylalanine. L-Tyrosine + Tetrahydrobiopterin + Oxygen <=> 3,4-Dihydroxy-L-phenylalanine + 4a-Hydroxytetrahydrobiopterin (R07212, EC 1.14.16.2). Catalysed by tyrosine 3-monooxygenase: ple (113202097).
Coniferyl alcohol <=> Guaiacyl lignin (R02596, EC 1.11.1.7). Catalysed by peroxiredoxin 6: 113211811.
4-Coumaryl alcohol <=> p-Hydroxyphenyl lignin (R04007, EC 1.11.1.7). Catalysed by peroxiredoxin 6: 113211811.
Dimethylallyl diphosphate <=> tRNA containing 6-isopentenyladenosine. Dimethylallyl diphosphate + tRNA adenine <=> Diphosphate + tRNA containing 6-isopentenyladenosine (R01122, EC 2.5.1.75). Catalysed by tRNA dimethylallyltransferase: 113212378.
Menaquinol <=> 2,3-Epoxymenaquinone. 2,3-Epoxymenaquinone + Gla protein + H2O <=> Menaquinol + Gla protein precursor + CO2 + Oxygen (R09991, EC 4.1.1.90). Catalysed by vitamin K-dependent gamma-carboxylase: 113201688.
Menaquinone <=> 2,3-Epoxymenaquinone. 2,3-Epoxymenaquinone + Dithiothreitol <=> Menaquinone + Oxidized dithiothreitol + H2O (R09992, EC 1.17.4.4). Catalysed by vitamin-K-epoxide reductase (warfarin-sensitive): Vkor (113207895).
Phylloquinone <=> Vitamin K1 epoxide. Phylloquinone + Oxidized dithiothreitol + H2O <=> Vitamin K1 epoxide + Dithiothreitol (R03511, EC 1.17.4.4). Catalysed by vitamin-K-epoxide reductase (warfarin-sensitive): Vkor.
Phylloquinol <=> Vitamin K1 epoxide. Gla protein + Vitamin K1 epoxide + H2O <=> Gla protein precursor + Phylloquinol + CO2 + Oxygen (R05144, EC 4.1.1.90). Catalysed by vitamin K-dependent gamma-carboxylase: 113201688.
L-Histidine <=> Histamine. L-Histidine <=> Histamine + CO2 (R01167, EC 4.1.1.22). Catalysed by histidine decarboxylase: 113206554.
L-Glutamate <=> 2-Oxoglutarate. 2 L-Glutamate + NAD+ <=> L-Glutamine + 2-Oxoglutarate + NADH + H+ (R00093, EC 1.4.1.14). Catalysed by glutamate synthase (NADH): 113206005.
2-Oxoglutarate <=> Succinyl-CoA. 2-Oxoglutarate + CoA + NAD+ <=> Succinyl-CoA + CO2 + NADH + H+ (R08549, EC 1.2.1.105). Catalysed by 2-oxoglutarate dehydrogenase E1 component: Nc73EF (113217677); dihydrolipoyl dehydrogenase: 113213499; 2-oxoglutarate dehydrogenase E2 component (dihydrolipoamide succinyltransferase): 113213820.
L-Glutamate <=> L-Glutamyl 5-phosphate. ATP + L-Glutamate <=> ADP + L-Glutamyl 5-phosphate (R00239, EC 2.7.2.11). Catalysed by delta-1-pyrroline-5-carboxylate synthetase: P5CS (113217263).
Uroporphyrinogen I <=> Coproporphyrinogen I. Uroporphyrinogen I <=> Coproporphyrinogen I + 4 CO2 (R04972, EC 4.1.1.37). Catalysed by uroporphyrinogen decarboxylase: Urod.
Coproporphyrinogen III <=> Coproporphyrin III. Coproporphyrinogen III + 3 Oxygen <=> Coproporphyrin III + 3 Hydrogen peroxide (R04178, EC 1.3.3.15). Catalysed by protoporphyrinogen/coproporphyrinogen III oxidase: Ppox.
Heme <=> Biliverdin. Heme + 3 [Reduced NADPH---hemoprotein reductase] + 3 Oxygen <=> Biliverdin + CO + Fe2+ + 3 [Oxidized NADPH---hemoprotein reductase] + 3 H2O (R00311, EC 1.14.14.18). Catalysed by heme oxygenase 2: Ho (113203811).
Heme <=> Heme O. Heme + H2O + trans,trans-Farnesyl diphosphate <=> Heme O + Diphosphate (R07411, EC 2.5.1.141). Catalysed by heme o synthase: Cox10 (113205040).
Heme O <=> Heme A. Heme O + H2O + 2 Acceptor <=> Heme A + 2 Reduced acceptor (R07412, EC 1.17.99.9). Catalysed by heme a synthase: 113202283.
3-Phospho-D-glycerate <=> 3-Phospho-D-glyceroyl phosphate. ATP + 3-Phospho-D-glycerate <=> ADP + 3-Phospho-D-glyceroyl phosphate (R01512, EC 2.7.2.3). Catalysed by phosphoglycerate kinase: Pgk (113211422).
3-Phospho-D-glycerate <=> 3-Phosphonooxypyruvate. 3-Phospho-D-glycerate + NAD+ <=> 3-Phosphonooxypyruvate + NADH + H+ (R01513, EC 1.1.1.95). Catalysed by D-3-phosphoglycerate dehydrogenase / 2-oxoglutarate reductase: 113214055.
L-Serine <=> Pyruvate. L-Serine <=> Pyruvate + Ammonia (R00220, EC 4.3.1.19). Catalysed by threonine dehydratase: 113213026.
L-Serine <=> O-Phospho-L-serine. O-Phospho-L-serine + H2O <=> L-Serine + Orthophosphate (R00582, EC 3.1.3.3). Catalysed by phosphoserine phosphatase: aay (113214949).
O-Phospho-L-serine <=> 3-Phosphonooxypyruvate. O-Phospho-L-serine + 2-Oxoglutarate <=> 3-Phosphonooxypyruvate + L-Glutamate (R04173, EC 2.6.1.52). Catalysed by phosphoserine aminotransferase: 113205340.
L-Cystathionine <=> L-Cysteine. L-Cystathionine + H2O <=> L-Cysteine + Ammonia + 2-Oxobutanoate (R01001, EC 4.4.1.1). Catalysed by cystathionine gamma-lyase: 113203847.
L-Cystathionine <=> L-Homocysteine. L-Cystathionine + H2O <=> L-Homocysteine + Ammonia + Pyruvate (R01286, EC 4.4.1.13). Catalysed by kynurenine---oxoglutarate transaminase / cysteine-S-conjugate beta-lyase / glutamine---phenylpyruvate transaminase: Kyat (113209061).
2-Oxo-5-methylthiopentanoic acid <=> Homomethionine. 2-Oxo-5-methylthiopentanoic acid + L-Amino acid <=> Homomethionine + 2-Oxo acid (R08622, EC 2.6.1.-). Catalysed by branched-chain amino acid aminotransferase: Bcat.
L-Homocysteine <=> L-Methionine. S-Methyl-L-methionine + L-Homocysteine <=> 2 L-Methionine (R11063, EC 2.1.1.10). Catalysed by homocysteine S-methyltransferase: 113212832.
D-Glycerate <=> 2-Phospho-D-glycerate. D-Glycerate + ATP <=> 2-Phospho-D-glycerate + ADP (R08572, EC 2.7.1.165). Catalysed by glycerate 2-kinase: 113205926.
2-Phospho-D-glycerate <=> Phosphoenolpyruvate. 2-Phospho-D-glycerate <=> Phosphoenolpyruvate + H2O (R00658, EC 4.2.1.11). Catalysed by enolase 1/2/3: Eno (113211604).
2-Phospho-D-glycerate <=> 3-Phospho-D-glycerate (R01518, EC 5.4.2.11). Catalysed by 2,3-bisphosphoglycerate-dependent phosphoglycerate mutase: 113201696, 113215315.
Ammonia <=> L-Glutamine. L-Glutamine + H2O <=> L-Glutamate + Ammonia (R00256, EC 3.5.1.2, 6.3.5.5). Catalysed by glutaminase: 113212615, 113215100; carbamoyl-phosphate synthase / aspartate carbamoyltransferase / dihydroorotase: rudimentary.
L-Proline <=> (S)-1-Pyrroline-5-carboxylate. L-Proline + Quinone <=> (S)-1-Pyrroline-5-carboxylate + Hydroquinone (R01253, EC 1.5.5.2). Catalysed by proline dehydrogenase: slgA (113201921).
ATP + Glycerol <=> ADP + sn-Glycerol 3-phosphate (R00847, EC 2.7.1.30). Catalysed by glycerol kinase: 113203843, 113205827, Gk2 (113213691), Gk1 (113216274).
ADP <=> ATP. ATP + H2O <=> ADP + Orthophosphate (R00086, EC 3.6.1.15, 3.6.1.5). Catalysed by apyrase: 113209845; nucleoside-triphosphatase: 113202378.
ATP + 1-Acylglycerol <=> ADP + 1-Acyl-sn-glycerol 3-phosphate (R02757, EC 2.7.1.94). Catalysed by acylglycerol kinase: Mulk (113208460).
Links 1-Acylglycerol and Glycerol. 1-Acylglycerol + H2O <=> Glycerol + Fatty acid (R01351, EC 3.1.1.23). Catalysed by abhydrolase domain-containing protein 16A: 113208254.
Links D-Glyceraldehyde and D-Glycerate. D-Glyceraldehyde + NAD+ + H2O <=> D-Glycerate + NADH + H+ (R01752, EC 1.2.1.3). Catalysed by aldehyde dehydrogenase (NAD+): Aldh, 113206847, 113218250; aldehyde dehydrogenase family 7 member A1: Aldh7A1.
Links Triacylglycerol and 1,2-Diacyl-sn-glycerol. Triacylglycerol + H2O <=> 1,2-Diacyl-sn-glycerol + Fatty acid (R02250, EC 3.1.1.3). Catalysed by pancreatic triacylglycerol lipase: 113216970; pancreatic lipase-related protein 2: 113203852, 113211310.
1,2-Diacyl-sn-glycerol <=> Phosphatidate. Phosphatidate + H2O <=> 1,2-Diacyl-sn-glycerol + Orthophosphate (R02239, EC 3.1.3.4). Catalysed by phosphatidate phosphatase LPIN: Lpin (113204489); diacylglycerol diphosphate phosphatase / phosphatidate phosphatase: 113202750.
Phosphatidylserine <=> Phosphatidylethanolamine. Phosphatidylserine <=> Phosphatidylethanolamine + CO2 (R02055, EC 4.1.1.65). Catalysed by phosphatidylserine decarboxylase: Pisd (113206766).
Phosphatidylethanolamine <=> Phosphatidate. Phosphatidylethanolamine + H2O <=> Ethanolamine + Phosphatidate (R02051, EC 3.1.4.4). Catalysed by phospholipase D1/2: Pld (113203563); phospholipase D3/4: 113211413.
Phosphatidate <=> CDP-diacylglycerol. CTP + Phosphatidate <=> Diphosphate + CDP-diacylglycerol (R01799, EC 2.7.7.41). Catalysed by phosphatidate cytidylyltransferase: Cds (113207940).
Phosphatidylcholine <=> Phosphatidate. Phosphatidylcholine + H2O <=> Phosphatidate + Choline (R01310, EC 3.1.4.4). Catalysed by phospholipase D1/2: Pld; phospholipase D3/4: 113211413.
Phosphatidate <=> 1-Acyl-sn-glycerol 3-phosphate. Phosphatidate + CoA <=> 1-Acyl-sn-glycerol 3-phosphate + Acyl-CoA (R02241, EC 2.3.1.51). Catalysed by lysophosphatidate acyltransferase: 113207773, Agpat1 (113213424); lysocardiolipin and lysophospholipid acyltransferase: 113206579; lysophosphatidic acid acyltransferase / lysophosphatidylinositol acyltransferase: 113217701; lysophosphatidiate acyltransferase: 113203965.
1,2-Diacyl-sn-glycerol <=> Phosphatidate. ATP + 1,2-Diacyl-sn-glycerol <=> ADP + Phosphatidate (R02240, EC 2.7.1.107). Catalysed by diacylglycerol kinase (ATP): 113206358, Dgkepsilon (113218101).
Phosphatidylcholine <=> (9Z,12Z,15Z)-Octadecatrienoic acid. Phosphatidylcholine + H2O <=> 1-Acyl-sn-glycero-3-phosphocholine + (9Z,12Z,15Z)-Octadecatrienoic acid (R07859, EC 3.1.1.4). Catalysed by secretory phospholipase A2: 113201824, 113206414, GXIVsPLA2 (113209274), 113209362, GIIIspla2 (113210539); calcium-independent phospholipase A2: 113202565, 113205497.
